One subsystem of 431947.7 (emmamglass/ProbioticsAndWomensHealth), a genome-scale metabolic model of Porphyromonas gingivalis ATCC 33277: 5 reactions and 6 genes.
The model file names no subsystems; reactions are grouped by the subsystem or pathway that their identifiers have in BiGG, VMH, KEGG or MetaCyc, so a group may be only a fragment of its pathway.
The model names genes by KEGG entries, such as pswu:SY83_20815. These are probably homologs, not this organism's own genes.

reaction | equation | compartment | EC | gene rule | PMID
Phosphatidylglycerol:Membrane-Derived-Oligosaccharide-D-Glucose Glycerophosphotransferase | Phosphatidylglycerol + Diglucosyl-diacylglycerol <-> Glycerophosphoglycoglycerolipid + 1,2-Diacyl-sn-glycerol | cytosol | 2.7.8.20 | pswu:SY83_20815 or pana:BBH88_17135 | -
ATP:1,2-diacylglycerol 3-phosphotransferase | ATP + 1,2-Diacyl-sn-glycerol <-> ADP + H+ + 1,2-diacyl-sn-glycerol 3-phosphate | cytosol | 2.7.1.107 | pcre:NCTC12858_00586 | -
UDPglucose:1,2-diacylglycerol 3-D-glucosyltransferase | UDP-glucose + 1,2-Diacyl-sn-glycerol <-> Glcbeta1->3acyl2Gro + UDP | cytosol | 2.4.1.157, 2.4.1.336 | ark:D6B99_08330 | -
Digalactosyl-diacylglycerol galactohydrolase | 2,3-Di-O-acyl-1-O-(6-O-alpha-D-galactosyl-beta-D-galactosyl)-D- glycerol + H2O <-> MGDG + alpha-D-Galactose | cytosol | 3.2.1.22 | pgn:PGN_2032 | -
Monoacylglycerol Acylhydrolase | Glyceride + H2O <-> Carboxylic acid + H+ + Glycerol | cytosol | 3.1.1.23, 3.1.1.79 | aot:AcetOri_orf01987 | -

Genes: pswu:SY83_20815, pana:BBH88_17135, pgn:PGN_2032, aot:AcetOri_orf01987, pcre:NCTC12858_00586, ark:D6B99_08330

Subsystem: Glycerolipid metabolism